One subsystem of Stanieria-Cyanosphaera (paromita98/RECONSTRUCTION-OF-GENOME-SCALE-METABOLIC-MODEL), a genome-scale metabolic model of Stanieria cyanosphaera: 6 reactions and 2 genes.

1. ATP:nicotinamide-nucleotide adenylyltransferase, EC 2.7.7.18
   ATP + Nicotinamide ribonucleotide ⇌ PPi + NAD  (cytosol)

2. glycerone phosphate:iminosuccinate alkyltransferase (cyclizing), EC 2.5.1.72
   Iminoaspartate + Glycerone-phosphate → 2 H2O + Phosphate + Quinolinate  (cytosol)
   Genes: NC_019748_1_2191417_2190437

3. Nicotinate-nucleotide:pyrophosphate phosphoribosyltransferase (carboxylating), EC 2.4.2.19
   H+ + PRPP + Quinolinate → PPi + CO2 + Nicotinate ribonucleotide  (cytosol)

4. ATP:nicotinamide-nucleotide adenylyltransferase, EC 2.7.7.18
   ATP + Nicotinate ribonucleotide ⇌ PPi + Deamido-NAD  (cytosol)

5. deamido-NAD+:ammonia ligase (AMP-forming), EC 6.3.5.1
   NH3 + ATP + Deamido-NAD → PPi + 2 H+ + NAD + AMP  (cytosol)
   Genes: NC_019748_1_4542813_4541095

6. Deamido-NAD+:L-glutamine amido-ligase (AMP-forming), EC 6.3.5.1
   H2O + ATP + L-Glutamine + Deamido-NAD → PPi + 2 H+ + NAD + L-Glutamate + AMP  (cytosol)
   Genes: NC_019748_1_4542813_4541095

Genes: NC_019748_1_4542813_4541095, NC_019748_1_2191417_2190437

Subsystem: NAD de novo biosynthesis IV (anaerobic)